883081.3 (emmamglass/ProbioticsAndWomensHealth): genome-scale metabolic model of Alloiococcus otitis ATCC 51267
File 883081.3.sbml in the GitHub repository emmamglass/ProbioticsAndWomensHealth.

The model has 898 reactions, 1028 metabolites and 552 genes. Metabolites by compartment: cytosol 979, extracellular 49.
The model file names no subsystems; reactions are grouped by the subsystem or pathway that their identifiers have in BiGG, VMH, KEGG or MetaCyc, so a group may be only a fragment of its pathway.

Subsystems (reactions, genes):
- Reactions with no subsystem: 91, 69
- Purine metabolism: 65, 73
- Pyrimidine metabolism: 60, 41
- Exchange and demand reactions: 50, 0
- Transport: 43, 0
- Glycolysis / Gluconeogenesis: 23, 32
- Fatty acid elongation: 20, 5
- Metabolism of xenobiotics by cytochrome P450: 20, 3
- Pentose phosphate pathway: 19, 22
- Fatty acid biosynthesis: 18, 5
- Cysteine and methionine metabolism: 17, 18
- One carbon pool by folate: 16, 11
- Arginine and proline metabolism: 15, 15
- Glycine, serine and threonine metabolism: 15, 19
- Phenylalanine, tyrosine and tryptophan biosynthesis: 14, 16
- Amino sugar and nucleotide sugar metabolism: 13, 12
- Phenylalanine metabolism: 13, 18
- Terpenoid backbone biosynthesis: 13, 12
- Galactose metabolism: 12, 15
- Folate biosynthesis: 12, 11
- Nicotinate and nicotinamide metabolism: 12, 16
- Valine, leucine and isoleucine degradation: 12, 8
- Glycerophospholipid metabolism: 11, 11
- Lysine biosynthesis: 11, 13
- Riboflavin metabolism: 10, 11
- Starch and sucrose metabolism: 10, 13
- Alanine, aspartate and glutamate metabolism: 10, 8
- Chlorocyclohexane and chlorobenzene degradation: 10, 3
- Porphyrin and chlorophyll metabolism: 8, 9
- Tryptophan metabolism: 8, 9
- Drug metabolism - other enzymes: 8, 11
- Pantothenate and CoA biosynthesis: 8, 5
- Thiamine metabolism: 8, 9
- Selenocompound metabolism: 7, 18
- Glyoxylate and dicarboxylate metabolism: 7, 17
- Fatty Acid Degradation: 7, 7
- Ubiquinone and other terpenoid-quinone biosynthesis: 7, 5
- Glutathione metabolism: 7, 4
- Peptidoglycan biosynthesis: 7, 9
- Chloroalkane and chloroalkene degradation: 7, 4
- Benzoate degradation: 6, 6
- Limonene and pinene degradation: 6, 5
- Fructose and mannose metabolism: 5, 12
- Methane metabolism: 5, 5
- Aminobenzoate degradation: 5, 8
- Pentose and glucuronate interconversions: 5, 4
- Glycerolipid metabolism: 5, 9
- Steroid hormone biosynthesis: 5, 4
- Vitamin B6 metabolism: 5, 3
- Pyruvate metabolism: 5, 11
- Inositol phosphate metabolism: 4, 3
- Sulfur metabolism: 4, 4
- beta-Alanine metabolism: 4, 4
- Histidine metabolism: 4, 5
- Cyanoamino acid metabolism: 4, 2
- Butanoate metabolism: 4, 4
- Propanoate metabolism: 4, 5
- Drug metabolism - cytochrome P450: 4, 3
- Citrate cycle (TCA cycle): 3, 6
- Biotin metabolism: 3, 3
- Streptomycin biosynthesis: 3, 5
- Nitrogen metabolism: 3, 5
- alpha-Linolenic acid metabolism: 3, 2
- Geraniol degradation: 3, 3
- D-Glutamine and D-glutamate metabolism: 3, 3
- Taurine and hypotaurine metabolism: 3, 3
- D-Alanine metabolism: 2, 3
- Phenylpropanoid biosynthesis: 2, 2
- Styrene degradation: 2, 4
- Xylene degradation: 2, 1
- Lysine degradation: 2, 3
- Sphingolipid metabolism: 2, 4
- Caprolactam degradation: 2, 3
- Aminoacyl-tRNA biosynthesis: 2, 3
- Lipoic acid metabolism: 2, 4
- Fluorobenzoate degradation: 2, 1
- Toluene degradation: 2, 1
- Lipopolysaccharide biosynthesis: 2, 2
- Naphthalene degradation: 2, 1
- Tyrosine metabolism: 2, 1
- capsaicin biosynthesis: 2, 0
- pyruvate fermentation to acetate and lactate I: 1, 9
- superpathway of cytosolic glycolysis (plants), pyruvate dehydrogenase and TCA cycle: 1, 2
- glycerol degradation V: 1, 8
- Ethylbenzene degradation: 1, 2
- Biosynthesis of unsaturated fatty acids: 1, 2
- Ascorbate and aldarate metabolism: 1, 1
- trehalose degradation I (low osmolarity): 1, 1
- enterobacterial common antigen biosynthesis: 1, 1
- base-degraded thiamine salvage: 1, 1
- unsaturated, even numbered fatty acid beta-oxidation: 1, 1
- fatty acid beta-oxidation II (peroxisome): 1, 1
- superpathway of seleno-compound metabolism: 1, 1
- molybdenum cofactor biosynthesis: 1, 2
- Biosynthesis of vancomycin group antibiotics: 1, 1
- Carbon fixation pathways in prokaryotes: 1, 1
- Retinol metabolism: 1, 1
- acetyl-CoA fermentation to butanoate II: 1, 1
- Synthesis and degradation of ketone bodies: 1, 1
- Biosynthesis of ansamycins: 1, 1
- Carbon fixation in photosynthetic organisms: 1, 1
- nitrite-dependent anaerobic methane oxidation: 1, 0
- rubber biosynthesis: 1, 0
- poly(ribitol phosphate) wall teichoic acid biosynthesis I (B. subtilis): 1, 0
- 4-aminobutanoate degradation V: 1, 0
- 4-aminophenol degradation: 1, 0
- nitrate reduction I (denitrification): 1, 0
- iron reduction and absorption: 1, 0
- assimilatory sulfate reduction II: 1, 0
- nitrogen fixation II (flavodoxin): 1, 0
- Bisphenol degradation: 1, 0
- L-lysine biosynthesis I: 1, 0
- nitrate reduction V (assimilatory): 1, 0
- L-valine degradation II: 1, 0
- L-isoleucine biosynthesis V: 1, 0
- L-methionine biosynthesis IV (archaea): 1, 0
- hydrogen production I: 1, 0

Biomass reaction Biomass Reaction: 0.4 Protein biosynthesis + 0.15 RNA transcription + 0.05 DNA replication + 0.05 Lipid + 0.2 Cell Wall polymer + 0.2 Cofactor Pool + 20 H2O + 20 ATP => Biomass + 20 ADP + 20 Phosphate